Transport, extracellular in an organism or community that the file does not name
Subsystem of SRR9206344.asm1 (Gibbons-Lab/2021_microbiome_course_data), a genome-scale metabolic model of an organism or community that the file does not name. It holds 32 reactions and 20 genes.
The model file names no subsystems; reactions are grouped by the subsystem or pathway that their identifiers have in BiGG, VMH, KEGG or MetaCyc, so a group may be only a fragment of its pathway.

reaction | equation | compartment | EC | gene rule | PMID
Acetaldehyde reversible transport | Acetaldehyde [extracellular space] ⇌ Acetaldehyde [cytosol] | several | - | none (spontaneous) | -
Transport of N-Acetyl-L-Glutamate, Diffusion | N-Acetyl-L-glutamate [cytosol] ⇌ N-Acetyl-L-glutamate [extracellular space] | several | - | - | -
N-acetyl-D-mannosamine transport via PTS | N-Acetyl-D-mannosamine [extracellular space] + Phosphoenolpyruvate [cytosol] → N-Acetyl-D-mannosamine 6-phosphate [cytosol] + Pyruvate [cytosol] | several | - | k141_31_62 | -
2 oxoglutarate reversible transport via symport | 2-Oxoglutarate [extracellular space] + H+ [extracellular space] → 2-Oxoglutarate [cytosol] + H+ [cytosol] | several | - | k141_42_204 | -
L alanine reversible transport via proton symport | L-Alanine [extracellular space] + H+ [extracellular space] → L-Alanine [cytosol] + H+ [cytosol] | several | - | k141_48_153 | -
Alanine-Sodium symporter | L-Alanine [extracellular space] + Sodium [extracellular space] → L-Alanine [cytosol] + Sodium [cytosol] | several | - | k141_48_153 or k141_48_234 | -
L-asparagine transport in via sodium symport | L-Asparagine [extracellular space] + Sodium [extracellular space] → L-Asparagine [cytosol] + Sodium [cytosol] | several | - | k141_48_234 | -
Benzoate transport (diffusion) | Benzoate [extracellular space] ⇌ Benzoate [cytosol] | several | - | none (spontaneous) | -
CAATPS | ATP [cytosol] + 2 Calcium [cytosol] + H2O [cytosol] → ADP [cytosol] + 2 Calcium [extracellular space] + H+ [extracellular space] + Phosphate [cytosol] | several | - | k141_1_181 | -
CO2 transporter via diffusion | CO2 [extracellular space] ⇌ CO2 [cytosol] | several | - | k141_42_77 (can also be spontaneous) | -
Ethanolamine transport via diffusion  extracellular | Ethanolamine [extracellular space] ⇌ Ethanolamine [cytosol] | several | - | - | -
Iron  II  transport | Fe2+ [extracellular space] → Fe2+ [cytosol] | several | - | k141_13_86 or k141_29_33 or k141_31_44 or k141_51_209 | -
Formate transport via diffusion | Formate [cytosol] → Formate [extracellular space] | several | - | k141_65_64 | -
Glycoaldehydye reversible transport | Glycolaldehyde [extracellular space] ⇌ Glycolaldehyde [cytosol] | several | - | - | -
Glyceraldehyde facilitated diffusion | D-Glyceraldehyde [extracellular space] ⇌ D-Glyceraldehyde [cytosol] | several | - | k141_42_77 | -
Glycerol transport via channel | Glycerol [cytosol] ⇌ Glycerol [extracellular space] | several | - | k141_42_77 | -
Glycine reversible transport via proton symport | Glycine [extracellular space] + H+ [extracellular space] → Glycine [cytosol] + H+ [cytosol] | several | - | k141_48_153 | -
Glycine transport via sodium symport | Glycine [extracellular space] + Sodium [extracellular space] → Glycine [cytosol] + Sodium [cytosol] | several | - | k141_48_153 or k141_48_234 | -
Guanine transport | Guanine [extracellular space] ⇌ Guanine [cytosol] | several | - | k141_42_33 | -
H2O transport via diffusion | H2O [extracellular space] ⇌ H2O [cytosol] | several | - | k141_42_77 (can also be spontaneous) | -
HMR 9638 | 4-Aminobutanal [cytosol] ⇌ 4-Aminobutanal [extracellular space] | several | - | - | -
Lactose transport via proton symport | H+ [extracellular space] + Lactose [extracellular space] → H+ [cytosol] + Lactose [cytosol] | several | - | - | -
D mannose transport in via proton symport | H+ [extracellular space] + D-Mannose [extracellular space] → H+ [cytosol] + D-Mannose [cytosol] | several | - | k141_38_19 or k141_48_125 | -
Sodium proton antiporter  HNA is 11 | H+ [extracellular space] + Sodium [cytosol] → H+ [cytosol] + Sodium [extracellular space] | several | - | k141_10_3 or k141_12_19 or k141_1_110 or k141_1_147 | -
Ammonia reversible transport | Ammonium [extracellular space] ⇌ Ammonium [cytosol] | several | - | k141_42_77 | -
NO transport (diffusion) | Nitric oxide [extracellular space] ⇌ Nitric oxide [cytosol] | several | - | - | -
Octadecenoate  n C181  transport in via uniport | Octadecenoate (n-C18:1) [extracellular space] ⇌ Octadecenoate (n-C18:1) [cytosol] | several | - | - | -
Heme transport | Protoheme [extracellular space] ⇌ Protoheme [cytosol] | several | - | - | -
Phosphate reversible transport via symport | H+ [extracellular space] + Phosphate [extracellular space] → H+ [cytosol] + Phosphate [cytosol] | several | - | k141_48_158 | -
Spermidine transport in via proton antiport | H+ [extracellular space] + Spermidine [cytosol] → H+ [cytosol] + Spermidine [extracellular space] | several | - | k141_39_38 | -
Thymine reversible transport via facilated diffusion | Thymine [extracellular space] ⇌ Thymine [cytosol] | several | - | k141_42_33 | -
Uracil transport via facilated diffusion | Uracil [extracellular space] ⇌ Uracil [cytosol] | several | - | k141_42_33 | -

Genes: k141_31_62, k141_42_204, k141_48_153, k141_48_234, k141_1_181, k141_42_77, k141_13_86, k141_29_33, k141_31_44, k141_51_209, k141_65_64, k141_42_33, k141_38_19, k141_48_125, k141_10_3, k141_12_19, k141_1_110, k141_1_147, k141_48_158, k141_39_38